One subsystem of AGORA2 Escherichia coli DEC8B, a genome-scale metabolic model of Escherichia coli DEC8B, version 2.01: 1141 reactions (part 5 of 6).

reaction | equation | compartment | EC | gene rule | PMID
D-Mannitol diffusion extracellular to periplasm | D-Mannitol [extracellular space] <=> D-Mannitol [periplasm] | several | - | - | -
mannitol transport via PEP:Pyr PTS, periplasmatic | D-Mannitol [periplasm] + Phosphoenolpyruvate [cytosol] => D-Mannitol 1-phosphate [cytosol] + Pyruvate [cytosol] | several | - | - | -
3-(n-Morpholino)Propanesulfonic Acid diffusion extracellular to periplasm | 3-(n-Morpholino)Propanesulfonic Acid [extracellular space] <=> 3-(n-Morpholino)Propanesulfonic Acid [periplasm] | several | - | - | -
MOPS transport via ABC system, periplasmatic | ATP [cytosol] + Water [cytosol] + 3-(n-Morpholino)Propanesulfonic Acid [periplasm] => ADP [cytosol] + proton [cytosol] + 3-(n-Morpholino)Propanesulfonic Acid [cytosol] + hydrogenphosphate [cytosol] | several | - | - | -
Menaquinone 7 secretion, periplasmatic | Menaquinone 7 [cytosol] => Menaquinone 7 [periplasm] | several | - | - | -
Menaquinone 7 diffusion extracellular to periplasm | Menaquinone 7 [extracellular space] <=> Menaquinone 7 [periplasm] | several | - | - | -
Morphine 3-Glucuronide diffusion extracellular to periplasm | Morphine 3-Glucuronide [extracellular space] <=> Morphine 3-Glucuronide [periplasm] | several | - | - | -
Glucuronate transport in via proton symport Morphine 3-Glucuronide, periplasmatic | proton [periplasm] + Morphine 3-Glucuronide [periplasm] => proton [cytosol] + Morphine 3-Glucuronide [cytosol] | several | - | - | -
Morphine 6-Glucuronide diffusion extracellular to periplasm | Morphine 6-Glucuronide [extracellular space] <=> Morphine 6-Glucuronide [periplasm] | several | - | - | -
Glucuronate transport in via proton symport Morphine 6-Glucuronide, periplasmatic | proton [periplasm] + Morphine 6-Glucuronide [periplasm] => proton [cytosol] + Morphine 6-Glucuronide [cytosol] | several | - | - | -
beta-glucuronidase reaction product export Morphine, periplasmatic | Morphine [cytosol] => Morphine [periplasm] | several | - | - | -
Morphine diffusion extracellular to periplasm | Morphine [extracellular space] <=> Morphine [periplasm] | several | - | - | -
methanesulfonate diffusion extracellular to periplasm | methanesulfonate [extracellular space] <=> methanesulfonate [periplasm] | several | - | - | -
methanesulfonate transport via ABC system (periplasm), periplasmatic | ATP [cytosol] + Water [cytosol] + methanesulfonate [periplasm] => ADP [cytosol] + proton [cytosol] + methanesulfonate [cytosol] + hydrogenphosphate [cytosol] | several | - | - | -
Transport of Thf, Extracellular , periplasmatic | 5-Methyltetrahydrofolate [cytosol] => 5-Methyltetrahydrofolate [periplasm] | several | - | - | -
Metronidazole Beta-D-Glucuronide diffusion extracellular to periplasm | Metronidazole Beta-D-Glucuronide [extracellular space] <=> Metronidazole Beta-D-Glucuronide [periplasm] | several | - | - | -
Glucuronate transport in via proton symport Metronidazole Beta-D-Glucuronide, periplasmatic | proton [periplasm] + Metronidazole Beta-D-Glucuronide [periplasm] => proton [cytosol] + Metronidazole Beta-D-Glucuronide [cytosol] | several | - | - | -
beta-glucuronidase reaction product export Metronidazole, periplasmatic | Metronidazole [cytosol] => Metronidazole [periplasm] | several | - | - | -
Metronidazole diffusion extracellular to periplasm | Metronidazole [extracellular space] <=> Metronidazole [periplasm] | several | - | - | -
Sodium diffusion extracellular to periplasm | Sodium [extracellular space] <=> Sodium [periplasm] | several | - | - | -
Nicotinic acid transport by proton symport reversible, periplasmatic | proton [cytosol] + Nicotinate [cytosol] <=> proton [periplasm] + Nicotinate [periplasm] | several | - | - | -
Nicotinate diffusion extracellular to periplasm | Nicotinate [extracellular space] <=> Nicotinate [periplasm] | several | - | - | -
Sodium Proton Antiporter (H:Na Is 1:1), periplasmatic | proton [periplasm] + Sodium [cytosol] <=> proton [cytosol] + Sodium [periplasm] | several | - | - | -
Nicotinamide transport by proton symport reversible, periplasmatic | proton [cytosol] + Nicotinamide [cytosol] <=> proton [periplasm] + Nicotinamide [periplasm] | several | - | - | -
Nicotinamide diffusion extracellular to periplasm | Nicotinamide [extracellular space] <=> Nicotinamide [periplasm] | several | - | - | -
Nitrosochloramphenicol diffusion extracellular to periplasm | Nitrosochloramphenicol [extracellular space] <=> Nitrosochloramphenicol [periplasm] | several | - | - | -
Transport of Ammonium ion, periplasmatic | Ammonium [periplasm] <=> Ammonium [cytosol] | several | - | - | -
Ammonium diffusion extracellular to periplasm | Ammonium [extracellular space] <=> Ammonium [periplasm] | several | - | - | -
NMN diffusion extracellular to periplasm | NMN [extracellular space] <=> NMN [periplasm] | several | - | - | -
NMN permease, periplasmatic | NMN [periplasm] => NMN [cytosol] | several | - | - | -
Nitrite diffusion extracellular to periplasm | Nitrite [extracellular space] <=> Nitrite [periplasm] | several | - | - | -
nitrite transport in via proton symport, irreversible, periplasmatic | proton [periplasm] + Nitrite [periplasm] => proton [cytosol] + Nitrite [cytosol] | several | - | - | -
nitrate transport in via nitrite antiport, periplasmatic | Nitrite [cytosol] + Nitrate [periplasm] => Nitrite [periplasm] + Nitrate [cytosol] | several | - | - | -
Nitrate diffusion extracellular to periplasm | Nitrate [extracellular space] <=> Nitrate [periplasm] | several | - | - | -
nitrate transport via ABC system, periplasmatic | ATP [cytosol] + Water [cytosol] + Nitrate [periplasm] => ADP [cytosol] + proton [cytosol] + Nitrate [cytosol] + hydrogenphosphate [cytosol] | several | 3.6.3.26 | - | -
nitrate transport in via proton symport, periplasmatic | proton [periplasm] + Nitrate [periplasm] => proton [cytosol] + Nitrate [cytosol] | several | - | - | -
Nisoldipine (M5) Glucuronide diffusion extracellular to periplasm | Nisoldipine (M5) Glucuronide [extracellular space] <=> Nisoldipine (M5) Glucuronide [periplasm] | several | - | - | -
Glucuronate transport in via proton symport Nisoldipine (M5) Glucuronide, periplasmatic | proton [periplasm] + Nisoldipine (M5) Glucuronide [periplasm] => proton [cytosol] + Nisoldipine (M5) Glucuronide [cytosol] | several | - | - | -
beta-glucuronidase reaction product export Nisoldipine (M5), periplasmatic | Nisoldipine (M5) [cytosol] => Nisoldipine (M5) [periplasm] | several | - | - | -
Nisoldipine (M5) diffusion extracellular to periplasm | Nisoldipine (M5) [extracellular space] <=> Nisoldipine (M5) [periplasm] | several | - | - | -
Norverapamil Glucuronide diffusion extracellular to periplasm | Norverapamil Glucuronide [extracellular space] <=> Norverapamil Glucuronide [periplasm] | several | - | - | -
Glucuronate transport in via proton symport Norverapamil Glucuronide, periplasmatic | proton [periplasm] + Norverapamil Glucuronide [periplasm] => proton [cytosol] + Norverapamil Glucuronide [cytosol] | several | - | - | -
Norverapamil diffusion extracellular to periplasm | Norverapamil [extracellular space] <=> Norverapamil [periplasm] | several | - | - | -
Nitrazepam, Benzalin, Neozepam diffusion extracellular to periplasm | Nitrazepam, Benzalin, Neozepam [extracellular space] <=> Nitrazepam, Benzalin, Neozepam [periplasm] | several | - | - | -
N-Hydroxylated Phenacetin Glucuronide diffusion extracellular to periplasm | N-Hydroxylated Phenacetin Glucuronide [extracellular space] <=> N-Hydroxylated Phenacetin Glucuronide [periplasm] | several | - | - | -
Glucuronate transport in via proton symport N-Hydroxylated Phenacetin Glucuronide, periplasmatic | N-Hydroxylated Phenacetin Glucuronide [periplasm] + proton [periplasm] => N-Hydroxylated Phenacetin Glucuronide [cytosol] + proton [cytosol] | several | - | - | -
beta-glucuronidase reaction product export N-Hydroxylated Phenacetin, periplasmatic | N-Hydroxylated Phenacetin [cytosol] => N-Hydroxylated Phenacetin [periplasm] | several | - | - | -
N-Hydroxylated Phenacetin diffusion extracellular to periplasm | N-Hydroxylated Phenacetin [extracellular space] <=> N-Hydroxylated Phenacetin [periplasm] | several | - | - | -
O2 transport in via diffusion, periplasmatic | O2 [periplasm] => O2 [cytosol] | several | - | - | -
O2 diffusion extracellular to periplasm | O2 [extracellular space] <=> O2 [periplasm] | several | - | - | -
octadecanoate (n-C18:0) diffusion extracellular to periplasm | octadecanoate (n-C18:0) [extracellular space] <=> octadecanoate (n-C18:0) [periplasm] | several | - | - | -
Octadecanoate transport via proton symport, periplasmatic | proton [periplasm] + octadecanoate (n-C18:0) [periplasm] => proton [cytosol] + octadecanoate (n-C18:0) [cytosol] | several | - | - | -
O-Desmethylepigalantamine Glucuronide diffusion extracellular to periplasm | O-Desmethylepigalantamine Glucuronide [extracellular space] <=> O-Desmethylepigalantamine Glucuronide [periplasm] | several | - | - | -
Glucuronate transport in via proton symport O-Desmethylepigalantamine Glucuronide, periplasmatic | proton [periplasm] + O-Desmethylepigalantamine Glucuronide [periplasm] => proton [cytosol] + O-Desmethylepigalantamine Glucuronide [cytosol] | several | - | - | -
beta-glucuronidase reaction product export O-Desmethylepigalantamine, periplasmatic | O-Desmethylepigalantamine [cytosol] => O-Desmethylepigalantamine [periplasm] | several | - | - | -
O-Desmethylepigalantamine diffusion extracellular to periplasm | O-Desmethylepigalantamine [extracellular space] <=> O-Desmethylepigalantamine [periplasm] | several | - | - | -
O-Desmethylgalantamine Glucuronide diffusion extracellular to periplasm | O-Desmethylgalantamine Glucuronide [extracellular space] <=> O-Desmethylgalantamine Glucuronide [periplasm] | several | - | - | -
Glucuronate transport in via proton symport O-Desmethylgalantamine Glucuronide, periplasmatic | proton [periplasm] + O-Desmethylgalantamine Glucuronide [periplasm] => proton [cytosol] + O-Desmethylgalantamine Glucuronide [cytosol] | several | - | - | -
beta-glucuronidase reaction product export O-Desmethylgalantamine, periplasmatic | O-Desmethylgalantamine [cytosol] => O-Desmethylgalantamine [periplasm] | several | - | - | -
O-Desmethylgalantamine diffusion extracellular to periplasm | O-Desmethylgalantamine [extracellular space] <=> O-Desmethylgalantamine [periplasm] | several | - | - | -
Etravarine Monohydroxylated Glucuronide (M7) diffusion extracellular to periplasm | Etravarine Monohydroxylated Glucuronide (M7) [extracellular space] <=> Etravarine Monohydroxylated Glucuronide (M7) [periplasm] | several | - | - | -
Glucuronate transport in via proton symport Etravarine Monohydroxylated Glucuronide (M7), periplasmatic | proton [periplasm] + Etravarine Monohydroxylated Glucuronide (M7) [periplasm] => proton [cytosol] + Etravarine Monohydroxylated Glucuronide (M7) [cytosol] | several | - | - | -
beta-glucuronidase reaction product export Etravarine Monohydroxylated (M1  M2  M3), periplasmatic | Etravarine Monohydroxylated (M1, M2, M3) [cytosol] => Etravarine Monohydroxylated (M1, M2, M3) [periplasm] | several | - | - | -
Etravarine Monohydroxylated (M1, M2, M3) diffusion extracellular to periplasm | Etravarine Monohydroxylated (M1, M2, M3) [extracellular space] <=> Etravarine Monohydroxylated (M1, M2, M3) [periplasm] | several | - | - | -
Phenobarbital O-Glucuronide diffusion extracellular to periplasm | Phenobarbital O-Glucuronide [extracellular space] <=> Phenobarbital O-Glucuronide [periplasm] | several | - | - | -
Glucuronate transport in via proton symport Phenobarbital O-Glucuronide, periplasmatic | proton [periplasm] + Phenobarbital O-Glucuronide [periplasm] => proton [cytosol] + Phenobarbital O-Glucuronide [cytosol] | several | - | - | -
beta-glucuronidase reaction product export P-Hydroxyphenobarbital, periplasmatic | P-Hydroxyphenobarbital [cytosol] => P-Hydroxyphenobarbital [periplasm] | several | - | - | -
P-Hydroxyphenobarbital diffusion extracellular to periplasm | P-Hydroxyphenobarbital [extracellular space] <=> P-Hydroxyphenobarbital [periplasm] | several | - | - | -
Oxalate secretion by diffusion, periplasmatic | oxalate(2-) [cytosol] => oxalate(2-) [periplasm] | several | - | - | -
oxalate(2-) diffusion extracellular to periplasm | oxalate(2-) [extracellular space] <=> oxalate(2-) [periplasm] | several | - | - | -
phenylacetate diffusion extracellular to periplasm | phenylacetate [extracellular space] <=> phenylacetate [periplasm] | several | - | - | -
phenylacetate transport in via proton symporter, periplasmatic | proton [periplasm] + phenylacetate [periplasm] <=> proton [cytosol] + phenylacetate [cytosol] | several | - | - | -
Lead diffusion extracellular to periplasm | Lead [extracellular space] <=> Lead [periplasm] | several | - | - | -
Lead (Pb+2) ABC transporter, periplasmatic | ATP [cytosol] + Water [cytosol] + Lead [cytosol] => ADP [cytosol] + proton [cytosol] + Lead [periplasm] + hydrogenphosphate [cytosol] | several | - | - | -
p-Cresol diffusion extracellular to periplasm | p-Cresol [extracellular space] <=> p-Cresol [periplasm] | several | - | - | -
p-cresol transport via proton symport, periplasmatic | proton [periplasm] + p-Cresol [periplasm] <=> proton [cytosol] + p-Cresol [cytosol] | several | - | - | -
Protoheme diffusion extracellular to periplasm | Protoheme [extracellular space] <=> Protoheme [periplasm] | several | - | - | -
Heme transport via ABC system, periplasmatic | ATP [cytosol] + Water [cytosol] + Protoheme [periplasm] => ADP [cytosol] + proton [cytosol] + Protoheme [cytosol] + hydrogenphosphate [cytosol] | several | - | - | -
L-phenylalanine diffusion extracellular to periplasm | L-phenylalanine [extracellular space] <=> L-phenylalanine [periplasm] | several | - | - | -
L-phenylalanine transport via proton symport, periplasmatic | proton [periplasm] + L-phenylalanine [periplasm] => proton [cytosol] + L-phenylalanine [cytosol] | several | - | - | -
Transport of L-Phenylalanine  via Diffusion, periplasmatic | L-phenylalanine [periplasm] <=> L-phenylalanine [cytosol] | several | - | - | -
3-(3-Hydroxyphenyl)Propionate Glucuronide diffusion extracellular to periplasm | 3-(3-Hydroxyphenyl)Propionate Glucuronide [extracellular space] <=> 3-(3-Hydroxyphenyl)Propionate Glucuronide [periplasm] | several | - | - | -
Glucuronate transport in via proton symport 3-(3-Hydroxyphenyl)Propionate Glucuronide, periplasmatic | proton [periplasm] + 3-(3-Hydroxyphenyl)Propionate Glucuronide [periplasm] => proton [cytosol] + 3-(3-Hydroxyphenyl)Propionate Glucuronide [cytosol] | several | - | - | -
beta-glucuronidase reaction product export 3-(3-hydroxyphenyl)propionate, periplasmatic | p-hydroxyphenylpropionic acid [cytosol] => p-hydroxyphenylpropionic acid [periplasm] | several | - | - | -
p-hydroxyphenylpropionic acid diffusion extracellular to periplasm | p-hydroxyphenylpropionic acid [extracellular space] <=> p-hydroxyphenylpropionic acid [periplasm] | several | - | - | -
Phenacetin Glucuronide diffusion extracellular to periplasm | Phenacetin Glucuronide [extracellular space] <=> Phenacetin Glucuronide [periplasm] | several | - | - | -
Glucuronate transport in via proton symport Phenacetin Glucuronide, periplasmatic | proton [periplasm] + Phenacetin Glucuronide [periplasm] => proton [cytosol] + Phenacetin Glucuronide [cytosol] | several | - | - | -
Pimelate diffusion extracellular to periplasm | Pimelate [extracellular space] <=> Pimelate [periplasm] | several | - | - | -
pimelate transport via diffusion, reversible, periplasmatic | Pimelate [periplasm] <=> Pimelate [cytosol] | several | - | - | -
phosphate transport via ABC system, periplasmatic | ATP [cytosol] + Water [cytosol] + hydrogenphosphate [periplasm] => ADP [cytosol] + proton [cytosol] + 2 hydrogenphosphate [cytosol] | several | - | - | -
PIt6b irreversible, periplasmatic | proton [periplasm] + hydrogenphosphate [periplasm] => proton [cytosol] + hydrogenphosphate [cytosol] | several | - | - | -
PIt7ir, periplasmatic | 3 Sodium [periplasm] + hydrogenphosphate [periplasm] => 3 Sodium [cytosol] + hydrogenphosphate [cytosol] | several | - | - | -
hydrogenphosphate diffusion extracellular to periplasm | hydrogenphosphate [extracellular space] <=> hydrogenphosphate [periplasm] | several | - | - | -
(R)-Pantothenate diffusion extracellular to periplasm | (R)-Pantothenate [extracellular space] <=> (R)-Pantothenate [periplasm] | several | - | - | -
Pantothenate sodium symporter, periplasmatic | Sodium [periplasm] + (R)-Pantothenate [periplasm] => Sodium [cytosol] + (R)-Pantothenate [cytosol] | several | - | - | -
Propionate transport via proton symport reversible, periplasmatic | proton [cytosol] + Propionate [cytosol] <=> proton [periplasm] + Propionate [periplasm] | several | - | - | -
propionate diffusion extracellular to periplasm | Propionate [extracellular space] <=> Propionate [periplasm] | several | - | - | -
Diphosphate exporter, periplasmatic | Diphosphate [cytosol] => Diphosphate [periplasm] | several | - | - | -
Diphosphate diffusion extracellular to periplasm | Diphosphate [extracellular space] <=> Diphosphate [periplasm] | several | - | - | -
Phenylpropanoate diffusion extracellular to periplasm | Phenylpropanoate [extracellular space] <=> Phenylpropanoate [periplasm] | several | - | - | -
3-phenylpropionate transport via proton symport, reversible, periplasmatic | proton [periplasm] + Phenylpropanoate [periplasm] <=> proton [cytosol] + Phenylpropanoate [cytosol] | several | - | - | -
Probenecid Acyl Beta-D-Glucuronide diffusion extracellular to periplasm | Probenecid Acyl Beta-D-Glucuronide [extracellular space] <=> Probenecid Acyl Beta-D-Glucuronide [periplasm] | several | - | - | -
Glucuronate transport in via proton symport Probenecid Acyl Beta-D-Glucuronide, periplasmatic | proton [periplasm] + Probenecid Acyl Beta-D-Glucuronide [periplasm] => proton [cytosol] + Probenecid Acyl Beta-D-Glucuronide [cytosol] | several | - | - | -
beta-glucuronidase reaction product export Probenecid, periplasmatic | Probenecid [cytosol] => Probenecid [periplasm] | several | - | - | -
Probenecid diffusion extracellular to periplasm | Probenecid [extracellular space] <=> Probenecid [periplasm] | several | - | - | -
Prontosil Glucuronide diffusion extracellular to periplasm | Prontosil Glucuronide [extracellular space] <=> Prontosil Glucuronide [periplasm] | several | - | - | -
Glucuronate transport in via proton symport Prontosil Glucuronide, periplasmatic | proton [periplasm] + Prontosil Glucuronide [periplasm] => proton [cytosol] + Prontosil Glucuronide [cytosol] | several | - | - | -
beta-glucuronidase reaction product export Prontosil, periplasmatic | Prontosil [cytosol] => Prontosil [periplasm] | several | - | - | -
Prontosil diffusion extracellular to periplasm | Prontosil [extracellular space] <=> Prontosil [periplasm] | several | - | - | -
Propranolol Glucuronide diffusion extracellular to periplasm | Propranolol Glucuronide [extracellular space] <=> Propranolol Glucuronide [periplasm] | several | - | - | -
Glucuronate transport in via proton symport Propranolol Glucuronide, periplasmatic | proton [periplasm] + Propranolol Glucuronide [periplasm] => proton [cytosol] + Propranolol Glucuronide [cytosol] | several | - | - | -
beta-glucuronidase reaction product export Propranolol, periplasmatic | Propranolol [cytosol] => Propranolol [periplasm] | several | - | - | -
Propranolol diffusion extracellular to periplasm | Propranolol [extracellular space] <=> Propranolol [periplasm] | several | - | - | -
L-proline diffusion extracellular to periplasm | L-proline [extracellular space] <=> L-proline [periplasm] | several | - | - | -
Transport of Proline via Pat4, periplasmatic | L-proline [periplasm] <=> L-proline [cytosol] | several | - | - | -
L-proline transport via ABC system, periplasmatic | ATP [cytosol] + Water [cytosol] + L-proline [periplasm] => ADP [cytosol] + proton [cytosol] + hydrogenphosphate [cytosol] + L-proline [cytosol] | several | - | - | -
L proline transport in via proton symport, periplasmatic | proton [periplasm] + L-proline [periplasm] => proton [cytosol] + L-proline [cytosol] | several | - | - | -
Na+/Proline-L Symporter, periplasmatic | Sodium [periplasm] + L-proline [periplasm] => Sodium [cytosol] + L-proline [cytosol] | several | - | - | -
Paroxetine Mii Glucuronide diffusion extracellular to periplasm | Paroxetine Mii Glucuronide [extracellular space] <=> Paroxetine Mii Glucuronide [periplasm] | several | - | - | -
Glucuronate transport in via proton symport Paroxetine Mii Glucuronide, periplasmatic | proton [periplasm] + Paroxetine Mii Glucuronide [periplasm] => proton [cytosol] + Paroxetine Mii Glucuronide [cytosol] | several | - | - | -
beta-glucuronidase reaction product export Paroxetine Mii, periplasmatic | Paroxetine Mii [cytosol] => Paroxetine Mii [periplasm] | several | - | - | -
Paroxetine Mii diffusion extracellular to periplasm | Paroxetine Mii [extracellular space] <=> Paroxetine Mii [periplasm] | several | - | - | -
Paroxetine Mi Glucuronide diffusion extracellular to periplasm | Paroxetine Mi Glucuronide [extracellular space] <=> Paroxetine Mi Glucuronide [periplasm] | several | - | - | -
Glucuronate transport in via proton symport Paroxetine Mi Glucuronide, periplasmatic | proton [periplasm] + Paroxetine Mi Glucuronide [periplasm] => proton [cytosol] + Paroxetine Mi Glucuronide [cytosol] | several | - | - | -
beta-glucuronidase reaction product export Paroxetine Mi, periplasmatic | Paroxetine Mi [cytosol] => Paroxetine Mi [periplasm] | several | - | - | -
Paroxetine Mi diffusion extracellular to periplasm | Paroxetine Mi [extracellular space] <=> Paroxetine Mi [periplasm] | several | - | - | -
pitavastatin-glucuronide diffusion extracellular to periplasm | pitavastatin-glucuronide [extracellular space] <=> pitavastatin-glucuronide [periplasm] | several | - | - | -
Glucuronate transport in via proton symport pitavastatin-glucuronide, periplasmatic | proton [periplasm] + pitavastatin-glucuronide [periplasm] => proton [cytosol] + pitavastatin-glucuronide [cytosol] | several | - | - | -
beta-glucuronidase reaction product export pitavastatin, periplasmatic | pitavastatin [cytosol] => pitavastatin [periplasm] | several | - | - | -
pitavastatin diffusion extracellular to periplasm | pitavastatin [extracellular space] <=> pitavastatin [periplasm] | several | - | - | -
pravastatin glucuronide diffusion extracellular to periplasm | pravastatin glucuronide [extracellular space] <=> pravastatin glucuronide [periplasm] | several | - | - | -
Glucuronate transport in via proton symport pravastatin glucuronide, periplasmatic | proton [periplasm] + pravastatin glucuronide [periplasm] => proton [cytosol] + pravastatin glucuronide [cytosol] | several | - | - | -
beta-glucuronidase reaction product export pravastatin, periplasmatic | pravastatin [cytosol] => pravastatin [periplasm] | several | - | - | -
pravastatin diffusion extracellular to periplasm | pravastatin [extracellular space] <=> pravastatin [periplasm] | several | - | - | -
Pyridoxamine diffusion extracellular to periplasm | Pyridoxamine [extracellular space] <=> Pyridoxamine [periplasm] | several | - | - | -
Pyridoxamine transport via ECF transporter, periplasmatic | ATP [cytosol] + Water [cytosol] + Pyridoxamine [periplasm] => ADP [cytosol] + proton [cytosol] + hydrogenphosphate [cytosol] + Pyridoxamine [cytosol] | several | - | - | -
Pyridoxine diffusion extracellular to periplasm | Pyridoxine [extracellular space] <=> Pyridoxine [periplasm] | several | - | - | -
Pyridoxine transport via ECF transporter, periplasmatic | ATP [cytosol] + Water [cytosol] + Pyridoxine [periplasm] => ADP [cytosol] + proton [cytosol] + hydrogenphosphate [cytosol] + Pyridoxine [cytosol] | several | - | - | -
Pyridoxal diffusion extracellular to periplasm | Pyridoxal [extracellular space] <=> Pyridoxal [periplasm] | several | - | - | -
Pyridoxal transport via ECF transporter, periplasmatic | ATP [cytosol] + Water [cytosol] + Pyridoxal [periplasm] => ADP [cytosol] + proton [cytosol] + hydrogenphosphate [cytosol] + Pyridoxal [cytosol] | several | - | - | -
Lactam N-Glucuronide Of R406 diffusion extracellular to periplasm | Lactam N-Glucuronide Of R406 [extracellular space] <=> Lactam N-Glucuronide Of R406 [periplasm] | several | - | - | -
Glucuronate transport in via proton symport Lactam N-Glucuronide Of R406, periplasmatic | proton [periplasm] + Lactam N-Glucuronide Of R406 [periplasm] => proton [cytosol] + Lactam N-Glucuronide Of R406 [cytosol] | several | - | - | -
beta-glucuronidase reaction product export R406, periplasmatic | R406 [cytosol] => R406 [periplasm] | several | - | - | -
R406 diffusion extracellular to periplasm | R406 [extracellular space] <=> R406 [periplasm] | several | - | - | -
Glucuronide R529 diffusion extracellular to periplasm | Glucuronide R529 [extracellular space] <=> Glucuronide R529 [periplasm] | several | - | - | -
Glucuronate transport in via proton symport Glucuronide R529, periplasmatic | proton [periplasm] + Glucuronide R529 [periplasm] => proton [cytosol] + Glucuronide R529 [cytosol] | several | - | - | -
beta-glucuronidase reaction product export R529, periplasmatic | R529 [cytosol] => R529 [periplasm] | several | - | - | -
R529 diffusion extracellular to periplasm | R529 [extracellular space] <=> R529 [periplasm] | several | - | - | -
R788 (Fostamatinib) diffusion extracellular to periplasm | R788 (Fostamatinib) [extracellular space] <=> R788 (Fostamatinib) [periplasm] | several | - | - | -
regorafenib-N-?î?Ö-glucuronide diffusion extracellular to periplasm | regorafenib-N-ß-glucuronide [extracellular space] <=> regorafenib-N-ß-glucuronide [periplasm] | several | - | - | -
Glucuronate transport in via proton symport regorafenib-glucuronide, periplasmatic | proton [periplasm] + regorafenib-N-ß-glucuronide [periplasm] => proton [cytosol] + regorafenib-N-ß-glucuronide [cytosol] | several | - | - | -
beta-glucuronidase reaction product export regorafenib, periplasmatic | Regorafenib [cytosol] => Regorafenib [periplasm] | several | - | - | -
Regorafenib diffusion extracellular to periplasm | Regorafenib [extracellular space] <=> Regorafenib [periplasm] | several | - | - | -
Repaglinide Acyl-Beta-D-Glucuronide diffusion extracellular to periplasm | Repaglinide Acyl-Beta-D-Glucuronide [extracellular space] <=> Repaglinide Acyl-Beta-D-Glucuronide [periplasm] | several | - | - | -
Glucuronate transport in via proton symport Repaglinide Acyl-Beta-D-Glucuronide, periplasmatic | proton [periplasm] + Repaglinide Acyl-Beta-D-Glucuronide [periplasm] => proton [cytosol] + Repaglinide Acyl-Beta-D-Glucuronide [cytosol] | several | - | - | -
beta-glucuronidase reaction product export Repaglinide, periplasmatic | Repaglinide [cytosol] => Repaglinide [periplasm] | several | - | - | -
Repaglinide diffusion extracellular to periplasm | Repaglinide [extracellular space] <=> Repaglinide [periplasm] | several | - | - | -
Riboflavin diffusion extracellular to periplasm | Riboflavin [extracellular space] <=> Riboflavin [periplasm] | several | - | - | -
riboflavin transport in via proton symport reversible, periplasmatic | proton [periplasm] + Riboflavin [periplasm] <=> proton [cytosol] + Riboflavin [cytosol] | several | - | - | -
D-ribose diffusion extracellular to periplasm | D-ribose [extracellular space] <=> D-ribose [periplasm] | several | - | - | -
D-ribose transport via ABC system, periplasmatic | ATP [cytosol] + Water [cytosol] + D-ribose [periplasm] => ADP [cytosol] + proton [cytosol] + hydrogenphosphate [cytosol] + D-ribose [cytosol] | several | 3.6.3.17 | - | -
D-ribose transport out via ABC system, periplasmatic | ATP [cytosol] + Water [cytosol] + D-ribose [cytosol] => ADP [cytosol] + proton [cytosol] + hydrogenphosphate [cytosol] + D-ribose [periplasm] | several | - | - | -
SKF 104557 Carbamyl Glucuronide diffusion extracellular to periplasm | SKF 104557 Carbamyl Glucuronide [extracellular space] <=> SKF 104557 Carbamyl Glucuronide [periplasm] | several | - | - | -
Glucuronate transport in via proton symport SKF 104557 Carbamyl Glucuronide, periplasmatic | proton [periplasm] + SKF 104557 Carbamyl Glucuronide [periplasm] => proton [cytosol] + SKF 104557 Carbamyl Glucuronide [cytosol] | several | - | - | -
beta-glucuronidase reaction product export SKF 104557  (N-Despropyl Ropinirole), periplasmatic | SKF 104557 (N-Despropyl Ropinirole) [cytosol] => SKF 104557 (N-Despropyl Ropinirole) [periplasm] | several | - | - | -
SKF 104557  (N-Despropyl Ropinirole) diffusion extracellular to periplasm | SKF 104557 (N-Despropyl Ropinirole) [extracellular space] <=> SKF 104557 (N-Despropyl Ropinirole) [periplasm] | several | - | - | -
SKF 96990 Glucuronide diffusion extracellular to periplasm | SKF 96990 Glucuronide [extracellular space] <=> SKF 96990 Glucuronide [periplasm] | several | - | - | -
Glucuronate transport in via proton symport SKF 96990 Glucuronide, periplasmatic | proton [periplasm] + SKF 96990 Glucuronide [periplasm] => proton [cytosol] + SKF 96990 Glucuronide [cytosol] | several | - | - | -
beta-glucuronidase reaction product export SKF 96990, periplasmatic | SKF 96990 [cytosol] => SKF 96990 [periplasm] | several | - | - | -
SKF 96990 diffusion extracellular to periplasm | SKF 96990 [extracellular space] <=> SKF 96990 [periplasm] | several | - | - | -
SKF 89124 Glucuronide diffusion extracellular to periplasm | SKF 89124 Glucuronide [extracellular space] <=> SKF 89124 Glucuronide [periplasm] | several | - | - | -
Glucuronate transport in via proton symport SKF 89124 Glucuronide, periplasmatic | proton [periplasm] + SKF 89124 Glucuronide [periplasm] => proton [cytosol] + SKF 89124 Glucuronide [cytosol] | several | - | - | -
beta-glucuronidase reaction product export Hydroxy Ropinirole, periplasmatic | Hydroxy Ropinirole [cytosol] => Hydroxy Ropinirole [periplasm] | several | - | - | -
Hydroxy Ropinirole diffusion extracellular to periplasm | Hydroxy Ropinirole [extracellular space] <=> Hydroxy Ropinirole [periplasm] | several | - | - | -
rosuvastatin-glucuronide diffusion extracellular to periplasm | rosuvastatin-glucuronide [extracellular space] <=> rosuvastatin-glucuronide [periplasm] | several | - | - | -
Glucuronate transport in via proton symport rosuvastatin-glucuronide, periplasmatic | proton [periplasm] + rosuvastatin-glucuronide [periplasm] => proton [cytosol] + rosuvastatin-glucuronide [cytosol] | several | - | - | -
beta-glucuronidase reaction product export rosuvastatin, periplasmatic | rosuvastatin [cytosol] => rosuvastatin [periplasm] | several | - | - | -
rosuvastatin diffusion extracellular to periplasm | rosuvastatin [extracellular space] <=> rosuvastatin [periplasm] | several | - | - | -
R-6-Hydroxywarfarin Glucuronate diffusion extracellular to periplasm | R-6-Hydroxywarfarin Glucuronate [extracellular space] <=> R-6-Hydroxywarfarin Glucuronate [periplasm] | several | - | - | -
Glucuronate transport in via proton symport R-6-Hydroxywarfarin Glucuronate, periplasmatic | R-6-Hydroxywarfarin Glucuronate [periplasm] + proton [periplasm] => R-6-Hydroxywarfarin Glucuronate [cytosol] + proton [cytosol] | several | - | - | -
beta-glucuronidase reaction product export R-6-Hydroxywarfarin, periplasmatic | R-6-Hydroxywarfarin [cytosol] => R-6-Hydroxywarfarin [periplasm] | several | - | - | -
R-6-Hydroxywarfarin diffusion extracellular to periplasm | R-6-Hydroxywarfarin [extracellular space] <=> R-6-Hydroxywarfarin [periplasm] | several | - | - | -
R-7-Hydroxy Warfarin Glucuronate diffusion extracellular to periplasm | R-7-Hydroxy Warfarin Glucuronate [extracellular space] <=> R-7-Hydroxy Warfarin Glucuronate [periplasm] | several | - | - | -
Glucuronate transport in via proton symport R-7-Hydroxy Warfarin Glucuronate, periplasmatic | R-7-Hydroxy Warfarin Glucuronate [periplasm] + proton [periplasm] => R-7-Hydroxy Warfarin Glucuronate [cytosol] + proton [cytosol] | several | - | - | -
beta-glucuronidase reaction product export R-7-Hydroxywarfarin, periplasmatic | R-7-Hydroxywarfarin [cytosol] => R-7-Hydroxywarfarin [periplasm] | several | - | - | -
R-7-Hydroxywarfarin diffusion extracellular to periplasm | R-7-Hydroxywarfarin [extracellular space] <=> R-7-Hydroxywarfarin [periplasm] | several | - | - | -
R-8-Hydroxywarfarin Glucuronate diffusion extracellular to periplasm | R-8-Hydroxywarfarin Glucuronate [extracellular space] <=> R-8-Hydroxywarfarin Glucuronate [periplasm] | several | - | - | -
Glucuronate transport in via proton symport R-8-Hydroxywarfarin Glucuronate, periplasmatic | R-8-Hydroxywarfarin Glucuronate [periplasm] + proton [periplasm] => R-8-Hydroxywarfarin Glucuronate [cytosol] + proton [cytosol] | several | - | - | -
beta-glucuronidase reaction product export R-8-Hydroxywarfarin, periplasmatic | R-8-Hydroxywarfarin [cytosol] => R-8-Hydroxywarfarin [periplasm] | several | - | - | -
R-8-Hydroxywarfarin diffusion extracellular to periplasm | R-8-Hydroxywarfarin [extracellular space] <=> R-8-Hydroxywarfarin [periplasm] | several | - | - | -
Salicin diffusion extracellular to periplasm | Salicin [extracellular space] <=> Salicin [periplasm] | several | - | - | -
salicin transport via PEP:Pyr PTS, periplasmatic | Phosphoenolpyruvate [cytosol] + Salicin [periplasm] => Pyruvate [cytosol] + Salicin 6-phosphate [cytosol] | several | - | - | -
D-glucitol diffusion extracellular to periplasm | D-glucitol [extracellular space] <=> D-glucitol [periplasm] | several | - | - | -
D sorbitol transport via PEPPyr PTS, periplasmatic | Phosphoenolpyruvate [cytosol] + D-glucitol [periplasm] => Pyruvate [cytosol] + D-Sorbitol 6-phosphate [cytosol] | several | - | - | -
beta-glucuronidase reaction product export Sb-611855 (Intermediate Of M3), periplasmatic | Sb-611855 (Intermediate Of M3) [cytosol] => Sb-611855 (Intermediate Of M3) [periplasm] | several | - | - | -
Sb-611855 (Intermediate Of M3) diffusion extracellular to periplasm | Sb-611855 (Intermediate Of M3) [extracellular space] <=> Sb-611855 (Intermediate Of M3) [periplasm] | several | - | - | -
beta-glucuronidase reaction product export Sb_Y (Intermediate Of M4), periplasmatic | Sb_Y (Intermediate Of M4) [cytosol] => Sb_Y (Intermediate Of M4) [periplasm] | several | - | - | -
Sb_Y (Intermediate Of M4) diffusion extracellular to periplasm | Sb_Y (Intermediate Of M4) [extracellular space] <=> Sb_Y (Intermediate Of M4) [periplasm] | several | - | - | -
SCH 488128 diffusion extracellular to periplasm | SCH 488128 [extracellular space] <=> SCH 488128 [periplasm] | several | - | - | -
Glucuronate transport in via proton symport SCH 488128, periplasmatic | proton [periplasm] + SCH 488128 [periplasm] => proton [cytosol] + SCH 488128 [cytosol] | several | - | - | -

Subsystem: Transport, periplasmatic